One subsystem of Eggerthella_lenta_ATCC_25559 (turnbaughlab/2022_Elenta_metabolicReconstructions), a genome-scale metabolic model of Eggerthella lenta: 9 reactions and 24 genes.

1. 2-Hydroxybutyrate:NAD+ Oxidoreductase, EC 1.1.1.27
   2-Hydroxybutyrate + NAD+ ⇌ 2-Oxobutanoate + H+ + NADH  (cytosol)
   Genes: Eggerthella_lenta_ATCC25559.CDS.2968_CDS or Eggerthella_lenta_ATCC25559.CDS.2968

2. Acetoacetyl Coenzyme A:Acetate Coa-Transferase, EC 6.2.1.16
   acetoacetate + ATP + CoA → Acetoacetyl-CoA + AMP + Diphosphate  (cytosol)
   Genes: unknown gene and (Eggerthella_lenta_ATCC25559.CDS.1349 or Eggerthella_lenta_ATCC25559.CDS.2468 or Eggerthella_lenta_ATCC25559.CDS.2254 or Eggerthella_lenta_ATCC25559.CDS.1349_CDS or Eggerthella_lenta_ATCC25559.CDS.2468_CDS or Eggerthella_lenta_ATCC25559.CDS.2254_CDS or Eggerthella_lenta_ATCC25559.CDS.3087_CDS or Eggerthella_lenta_ATCC25559.CDS.3087)

3. methylmalonyl-CoA epimerase, EC 5.1.99.1
   (R)-methylmalonyl-CoA(5-) ⇌ (S)-methylmalonyl-CoA(5-)  (cytosol)
   Genes: Eggerthella_lenta_ATCC25559.CDS.1002 or Eggerthella_lenta_ATCC25559.CDS.1002_CDS

4. S 2 Methyl 3 oxopropanoyl CoA pyruvate carboxyltransferase
   (S)-methylmalonyl-CoA(5-) + pyruvate ⇌ Oxaloacetate + Propanoyl-CoA  (cytosol)
   Genes: Eggerthella_lenta_ATCC25559.CDS.135 or Eggerthella_lenta_ATCC25559.CDS.135_CDS

5. Malonyl CoA pyruvate carboxytransferase
   Malonyl-CoA + pyruvate ⇌ Acetyl-CoA + Oxaloacetate  (cytosol)
   Genes: Eggerthella_lenta_ATCC25559.CDS.135_CDS or Eggerthella_lenta_ATCC25559.CDS.135

6. Phosphate acetyltransferase, EC 2.3.1.222, 2.3.1.8
   phosphate + Propanoyl-CoA → CoA + Propanoyl phosphate  (cytosol)
   Genes: Eggerthella_lenta_ATCC25559.CDS.75_CDS or Eggerthella_lenta_ATCC25559.CDS.75

7. Propionate kinase, EC 2.7.2.15
   ADP + Propanoyl phosphate ⇌ ATP + propionate  (cytosol)
   Genes: Eggerthella_lenta_ATCC25559.CDS.74_CDS or Eggerthella_lenta_ATCC25559.CDS.74

8. Acetate Coenzyme A Ligase (ADP-Forming), EC 6.2.1.13
   ATP + CoA + propionate → ADP + phosphate + Propanoyl-CoA  (cytosol)
   Genes: unknown gene and (Eggerthella_lenta_ATCC25559.CDS.96 or Eggerthella_lenta_ATCC25559.CDS.2754_CDS or Eggerthella_lenta_ATCC25559.CDS.96_CDS or Eggerthella_lenta_ATCC25559.CDS.2754)

9. 3-Oxopropanoate:NADP+ oxidoreductase (decarboxylating, CoA-acetylating)
   CoA + 3-oxopropanoate + NADP+ ⇌ H+ + Malonyl-CoA + NADPH  (cytosol)
   Genes: Eggerthella_lenta_ATCC25559.CDS.1077 or Eggerthella_lenta_ATCC25559.CDS.1077_CDS

Genes: Eggerthella_lenta_ATCC25559.CDS.2968_CDS, Eggerthella_lenta_ATCC25559.CDS.2968, Eggerthella_lenta_ATCC25559.CDS.1349, Eggerthella_lenta_ATCC25559.CDS.2468, Eggerthella_lenta_ATCC25559.CDS.2254, Eggerthella_lenta_ATCC25559.CDS.1349_CDS, Eggerthella_lenta_ATCC25559.CDS.2468_CDS, Eggerthella_lenta_ATCC25559.CDS.2254_CDS, Eggerthella_lenta_ATCC25559.CDS.3087_CDS, Eggerthella_lenta_ATCC25559.CDS.3087, Eggerthella_lenta_ATCC25559.CDS.96, Eggerthella_lenta_ATCC25559.CDS.2754_CDS, Eggerthella_lenta_ATCC25559.CDS.96_CDS, Eggerthella_lenta_ATCC25559.CDS.2754, Eggerthella_lenta_ATCC25559.CDS.135_CDS, Eggerthella_lenta_ATCC25559.CDS.135, Eggerthella_lenta_ATCC25559.CDS.1002, Eggerthella_lenta_ATCC25559.CDS.1002_CDS, Eggerthella_lenta_ATCC25559.CDS.1077, Eggerthella_lenta_ATCC25559.CDS.1077_CDS, Eggerthella_lenta_ATCC25559.CDS.74_CDS, Eggerthella_lenta_ATCC25559.CDS.74, Eggerthella_lenta_ATCC25559.CDS.75_CDS, Eggerthella_lenta_ATCC25559.CDS.75

Subsystem: Propanoate metabolism